Pentose phosphate pathway in an organism that the file does not name
Subsystem of OptFlux repository model recon2, a genome-scale metabolic model of an organism that the file does not name. It holds 13 reactions.

1. UDPglucuronate uridine-monophosphohydrolase
   UDP-D-glucuronate + H2O -> D-Glucuronate 1-phosphate + 2 H+ + UMP  (cytoplasm)

2. Glucuronate 1-phosphate phosphatase
   D-Glucuronate 1-phosphate + H2O -> D-glucuronate + phosphate  (cytoplasm)

3. phosphogluconate dehydrogenase, endoplasmic reticulum, EC 1.1.1.351, 1.1.1.44
   NADP+ + 6-phosphonatooxy-D-gluconate -> NADPH + CO2 + D-ribulose 5-phosphate(2-)  (endoplasmic reticulum)

4. deoxyribose-phosphate aldolase, EC 4.1.2.4
   2-deoxy-D-ribose 5-phosphate(2-) -> Glyceraldehyde 3-phosphate + acetaldehyde  (cytoplasm)

5. UDPglucuronate uridine-diphosphohydrolase, EC 2.4.1.17, 3.2.1
   UDP-D-glucuronate + H2O -> H+ + UDP + D-glucuronate  (cytoplasm)

6. gulonate dehydrogenase, endoplasmic reticulum, EC 1.1.1.19, 1.1.1.2
   H+ + D-glucuronate + NADPH <-> NADP+ + L-gulonate  (endoplasmic reticulum)

7. L-gulonate 3-dehydrogenase, EC 1.1.1.45
   NAD+ + L-gulonate <-> 3-dehydro-L-gulonate + H+ + NADH  (cytoplasm)

8. dehydro-L-gulonate decarboxylase, EC 4.1.1.34
   3-dehydro-L-gulonate + H+ <-> CO2 + L-xylulose  (cytoplasm)

9. L-arabinitol 4-dehydrogenase, EC 1.1.1.12
   L-arabinitol + NAD+ <-> H+ + NADH + L-xylulose  (cytoplasm)

10. RE0124
   2 H+ + ATP(4-) + D-gluconate <-> ADP + 6-Phospho-D-gluconate  (cytoplasm)

11. hydrolysis of glycylphenylalanine, EC 3.4.11.2, 3.4.13
   H2O + Glycylphenylalanine <-> Glycine + L-phenylalanine  (cytoplasm)

12. xylitol dehydrogenase (D-xyulose-forming)
   NAD+ + xylitol <-> H+ + NADH + D-xylulose  (cytoplasm)

13. ribulose 5-phosphate 3-epimerase
   2 D-ribulose 5-phosphate(2-) <-> 2 D-xylulose 5-phosphate(2-)  (cytoplasm)